Lactobacillus heilongjiangensis DSM 28069 (Tjmoutinho/Lactobacillus), a genome-scale metabolic model of Companilactobacillus heilongjiangensis: subsystems with one or two reactions
The model file names no subsystems; reactions are grouped by the subsystem or pathway that their identifiers have in BiGG, VMH, KEGG or MetaCyc, so a group may be only a fragment of its pathway.

Biosynthesis of siderophore group nonribosomal peptides
- H2O + Isochorismate => Pyruvate + 2,3-Dihydroxy-2,3-dihydrobenzoate in the cytosol. Isochorismate pyruvate-hydrolase (EC 3.3.2.1), encoded by 1074467_._3_._peg_._1717.

Limonene and pinene degradation
- H2O + NAD + trans-2-Methyl-5-isopropylhexa-2,5-dienal <=> NADH + 2 H+ + trans-2-Methyl-5-isopropylhexa-2,5-dienoic acid in the cytosol. trans-2-Methyl-5-isopropylhexa-2,5-dienal dehydrogenase (EC 1.2.1.-), encoded by 1074467_._3_._peg_._2087.
- H2O + NAD + cis-2-Methyl-5-isopropylhexa-2,5-dienal <=> NADH + 2 H+ + cis-2-Methyl-5-isopropylhexa-2,5-dienoic acid in the cytosol. cis-2-Methyl-5-isopropylhexa-2,5-dienal dehydrogenase (EC 1.2.1.-), encoded by 1074467_._3_._peg_._2087.

S-adenosyl-L-methionine cycle I
- S-Ribosylhomocysteine => Homocysteine + 4-5-dihydroxy-2-3-pentanedione in the cytosol. S-ribosylhomocysteine lyase (EC 4.4.1.21), encoded by 1074467_._3_._peg_._716.

glycerol-3-phosphate to cytochrome bo oxidase electron transfer
- Glycerol-3-phosphate + Ubiquinone-8 => Glycerone-phosphate + Ubiquinol-8 in the cytosol. sn-glycerol 3-phosphate:ubiquinone-8 oxidoreductase (EC 1.1.5.3, 1.1.99.5), encoded by 1074467_._3_._peg_._1835.
- Glycerol-3-phosphate + 2-Demethylmenaquinone 8 => Glycerone-phosphate + 2-Demethylmenaquinol 8 in the cytosol. anaerobic glycerol-3-phosphate dehydrogenase (EC 1.1.5.3, 1.1.99.5), encoded by 1074467_._3_._peg_._1835.

(aminomethyl)phosphonate degradation
- H2O + PPi => 2 Phosphate + H+ in the cytosol. diphosphate phosphohydrolase (EC 3.6.1.1), encoded by 1074467_._3_._peg_._2170.

Taurine and hypotaurine metabolism
- ATP + Acetate <=> ADP + Acetylphosphate in the cytosol. ATP:acetate phosphotransferase (EC 2.7.2.1, 2.7.2.15), encoded by 1074467_._3_._peg_._167 or 1074467_._3_._peg_._182 or 1074467_._3_._peg_._470.
- Phosphate + Acetyl-CoA <=> CoA + Acetylphosphate in the cytosol. acetyl-CoA:phosphate acetyltransferase (EC 2.3.1.8), encoded by 1074467_._3_._peg_._492.

pyruvate fermentation to opines
- H2O + NAD + beta-Alanopine <=> NADH + Pyruvate + H+ + beta-Alanine in the cytosol. N-(D-1-carboxyethyl)-beta-alanine:NAD+ oxidoreductase (beta-alanine-forming) (EC 1.5.1.26), encoded by 1074467_._3_._peg_._2137.

Phenylalanine metabolism
- NAD + CoA + Acetaldehyde <=> NADH + Acetyl-CoA + H+ in the cytosol. acetaldehyde:NAD+ oxidoreductase (CoA-acetylating) (EC 1.2.1.10), encoded by 1074467_._3_._peg_._468.

Fatty Acid Degradation
- 2 Acetyl-CoA <=> CoA + Acetoacetyl-CoA in the cytosol. Acetyl-CoA:acetyl-CoA C-acetyltransferase (EC 2.3.1.9), encoded by 1074467_._3_._peg_._1202 or 1074467_._3_._peg_._1202.
- NAD + 1-Alcohol <=> NADH + H+ + RCHO in the cytosol. primary_alcohol:NAD+ oxidoreductase (EC 1.1.1.1, 1.1.1.71), encoded by 1074467_._3_._peg_._1111 or 1074467_._3_._peg_._1404 or 1074467_._3_._peg_._468.

poly(ribitol phosphate) wall teichoic acid biosynthesis I (B. subtilis)
- UDP-N-acetyl-D-mannosamine + Undecaprenyl diphospho N-acetyl-glucosamine <=> UDP + N-Acetyl-beta-D-mannosaminyl-1,4-N-acetyl-D- glucosaminyldiphosphoundecaprenol in the cytosol. UDP-N-acetyl-D-mannosamine:N-acetyl-beta-D-glucosaminyldiphosphoundecaprenol beta-1,4-N-acetylmannosaminyltransferase (EC 2.4.1.187), encoded by 1074467_._3_._peg_._2076.

Steroid biosynthesis
- S-Adenosyl-L-methionine + Cycloartenol <=> S-Adenosyl-homocysteine + H+ + 24-Methylenecycloartanol in the cytosol. rxn07312 (EC 2.1.1.41), encoded by 1074467_._3_._peg_._2138.
- S-Adenosyl-L-methionine + Zymosterol <=> S-Adenosyl-homocysteine + H+ + Fecosterol in the cytosol. S-Adenosyl-L-methionine:zymosterol C-methyltransferase (EC 2.1.1.41), encoded by 1074467_._3_._peg_._2138.

fructan biosynthesis
- 2 Sucrose <=> D-Glucose + 1F-beta-D-Fructosylsucrose in the cytosol. sucrose:sucrose 1'-beta-D-fructosyltransferase (EC 2.4.1.99), encoded by 1074467_._3_._peg_._1375.

glycerol degradation I
- Glycerol [cytosol] <=> Glycerol [extracellular]. glycerol transport in/out via diffusion reversible, encoded by 1074467_._3_._peg_._1779 or 1074467_._3_._peg_._273 or 1074467_._3_._peg_._274 or 1074467_._3_._peg_._351.

citrate lyase activation
- ATP + Dephospho-CoA <=> Adenine + 2'-(5''-triphosphoribosyl)-3'-dephospho-CoA in the cytosol. ATP:3'-dephospho-CoA 5-triphosphoribosyltransferase (EC 2.4.2.52, 2.7.8.25), encoded by 1074467_._3_._peg_._1481.

Sphingolipid metabolism
- H2O + Digalactosylceramide <=> Galactose + Cerebroside in the cytosol. Digalactosylceramide galactohydrolase (EC 3.2.1.22), encoded by 1074467_._3_._peg_._226.
- Neu5Ac + Cerebroside <=> H2O + GM4 in the cytosol. Acylneuraminyl hydrolase (EC 3.2.1.18), encoded by 1074467_._3_._peg_._1417 or 1074467_._3_._peg_._375 or 1074467_._3_._peg_._412 or 1074467_._3_._peg_._430.

Clavulanic acid biosynthesis
- L-Arginine + Glyceraldehyde3-phosphate <=> Phosphate + H+ + L-N2-(2-Carboxyethyl)arginine in the cytosol. rxn03762 (EC 2.5.1.66), encoded by 1074467_._3_._peg_._1490 or 1074467_._3_._peg_._1842.

Carbon fixation in photosynthetic organisms
- Sedoheptulose 1,7-bisphosphate <=> Glycerone-phosphate + D-Erythrose4-phosphate in the cytosol. Sedoheptulose 1,7-bisphosphate D-glyceraldehyde-3-phosphate-lyase (EC 4.1.2.-, 4.1.2.13), encoded by 1074467_._3_._peg_._1195.
- Phosphate + D-fructose-6-phosphate => H2O + Acetylphosphate + D-Erythrose4-phosphate in the cytosol. D-fructose-6-phosphate D-erythrose-4-phosphate-lyase (adding phosphate; acetyl-phosphate-forming) (EC 4.1.2.22), encoded by 1074467_._3_._peg_._1734.

Synthesis and degradation of ketone bodies
- H2O + Acetyl-CoA + Acetoacetyl-CoA => CoA + H+ + HMG-CoA in the cytosol. acetyl-CoA:acetoacetyl-CoA C-acetyltransferase (thioester-hydrolysing, carboxymethyl-forming) (EC 2.3.3.10, 4.1.3.5), encoded by 1074467_._3_._peg_._1204.

Ether lipid metabolism
- CMP + 2 H+ + Plasmenylethanolamine <=> CDPethanolamine + 1-Alkenyl-2-acylglycerol in the cytosol. rxn07261 (EC 2.7.8.1), encoded by 1074467_._3_._peg_._605.
- CDPethanolamine + 1-Alkyl-2-acylglycerol <=> CMP + 2 H+ + 1-Alkyl-2-acylglycerophosphoethanolamine in the cytosol. CDPethanolamine:1-alkyl-2-acylglycerol ethanolaminephosphotransferase (EC 2.7.8.1), encoded by 1074467_._3_._peg_._605.

Lipoic acid metabolism
- ATP + Lipoate <=> PPi + Lipoyl-AMP in the cytosol. ATP:lipoate adenylyltransferase (EC 2.7.7.63), encoded by 1074467_._3_._peg_._1655.

succinoglycan biosynthesis
- UDP-galactose + Undecaprenylphosphate <=> UMP + alpha-D-Galactosyl-diphosphoundecaprenol in the cytosol. UDP galactose:undecaprenyl-phosphate galactose phosphotransferase (EC 2.7.8.6), encoded by 1074467_._3_._peg_._2021.

Polycyclic aromatic hydrocarbon degradation
- H2O + NAD + 1-Hydroxy-2-naphthaldehyde <=> NADH + 2 H+ + 1-Hydroxy-2-naphthoate in the cytosol. rxn03921 (EC 1.2.1.-), encoded by 1074467_._3_._peg_._2087.
- H2O + NAD + o-Formylbenzoic acid <=> NADH + 2 H+ + Phthalate in the cytosol. 2-formylbenzoate:NAD+ oxidoreductase (EC 1.2.1.78), encoded by 1074467_._3_._peg_._2087.

Lysine degradation
- 2-Oxo-6-aminocaproate => H2O + H+ + delta1-Piperideine-2-carboxylate in the cytosol. 6-Amino-2-oxohexanoate cyclation, no gene assigned.
- H2O + NADP + Lysopine <=> NADPH + Pyruvate + L-Lysine + H+ in the cytosol. N2-(D-1-carboxylethyl)-L-lysine:NADP+ oxidoreductase (L-lysine-forming) (EC 1.5.1.16), encoded by 1074467_._3_._peg_._180.

Chloroalkane and chloroalkene degradation
- NAD + trans-3-Chloro-2-propene-1-ol <=> NADH + H+ + 3-Chloroallyl aldehyde in the cytosol. trans-3-Chloro-2-propene-1-ol:NAD+ oxidoreductase (EC 1.1.1.1), encoded by 1074467_._3_._peg_._1111 or 1074467_._3_._peg_._1404 or 1074467_._3_._peg_._468.
- NAD + cis-3-Chloro-2-propene-1-ol <=> NADH + H+ + cis-3-Chloroallyl aldehyde in the cytosol. cis-3-Chloro-2-propene-1-ol:NAD+ oxidoreductase (EC 1.1.1.1), encoded by 1074467_._3_._peg_._1111 or 1074467_._3_._peg_._1404 or 1074467_._3_._peg_._468.

Aminobenzoate degradation
- H2O + DNTP <=> H+ + PNP + DETP in the cytosol. rxn03721 (EC 3.1.8.1), encoded by 1074467_._3_._peg_._85.
- H2O + Paraoxon <=> H+ + PNP + Diethylphosphoric acid in the cytosol. rxn03837 (EC 3.1.8.1), encoded by 1074467_._3_._peg_._85.

Flavone and flavonol biosynthesis
- S-Adenosyl-L-methionine + Apigenin <=> S-Adenosyl-homocysteine + H+ + Acacetin in the cytosol. S-Adenosyl-L-methionine:5,7,4'-trihydroxyflavone 4'-O-methyltransferase (EC 2.1.1.75), encoded by 1074467_._3_._peg_._1617.

Butanoate metabolism
- ACTN <=> (S)-Acetoin in the cytosol. (R)-Acetoin racemase (EC 5.1.2.4), encoded by 1074467_._3_._peg_._402 or 1074467_._3_._peg_._713.
- ATP + CoA + Acetoacetate => PPi + AMP + H+ + Acetoacetyl-CoA in the cytosol. Acetoacetate:CoA ligase (AMP-forming) (EC 6.2.1.16), encoded by 1074467_._3_._peg_._1687 or 1074467_._3_._peg_._1696 or 1074467_._3_._peg_._1793.

rubber biosynthesis
- Isopentenyldiphosphate + Farnesyldiphosphate => PPi + H+ + trans,trans,cis-Geranylgeranyl diphosphate in the cytosol. Farnesyl diphosphate:Isopentenyl diphosphate farnesyl cistransferase (EC 2.5.1.-), encoded by 1074467_._3_._peg_._778.

beta-Alanine metabolism
- beta-Alanyl-CoA <=> NH3 + Acrylyl-CoA in the cytosol. beta-alanyl-CoA ammonia-lyase (acryloyl-CoA-forming) (EC 4.3.1.6), encoded by 1074467_._3_._peg_._1685.

Nitrogen metabolism
- H2O + NADP + Nitrite <=> NADPH + H+ + Nitrate in the cytosol. nitrite:NADP+ oxidoreductase (EC 1.7.1.2, 1.7.1.3), encoded by 1074467_._3_._peg_._1972.

sophoraflavanone G biosynthesis
- DMAPP + Leachianone G <=> PPi + H+ + Sophoraflavanone G in the cytosol. dimethylallyl-diphosphate:leachianone-G 2''-dimethylallyltransferase (EC 2.5.1.71), encoded by 1074467_._3_._peg_._681.

glycerol degradation V
- Phosphoenolpyruvate + Glycerone <=> Pyruvate + Glycerone-phosphate in the cytosol. Phosphoenolpyruvate:glycerone phosphotransferase (EC 2.7.1.121), encoded by 1074467_._3_._peg_._362 or 1074467_._3_._peg_._362 or 1074467_._3_._peg_._363 or 1074467_._3_._peg_._364.

heterolactic fermentation
- NAD + 6-Phospho-D-gluconate <=> NADH + CO2 + D-Ribulose5-phosphate in the cytosol. rxn11040 (EC 1.1.1.343, 1.1.1.44), encoded by 1074467_._3_._peg_._2094 or 1074467_._3_._peg_._661.

ATP biosynthesis
- ADP [cytosol] + Phosphate [cytosol] + 4 H+ [extracellular] <=> H2O [cytosol] + ATP [cytosol] + 3 H+ [cytosol]. F(1)-ATPase (EC 3.6.3.14, 7.1.2.2), encoded by 1074467_._3_._peg_._1485 and 1074467_._3_._peg_._1486 and 1074467_._3_._peg_._1487 and 1074467_._3_._peg_._1488 and 1074467_._3_._peg_._1489.

D-Alanine metabolism
- L-Alanine <=> D-Alanine in the cytosol. alanine racemase (EC 5.1.1.1), encoded by 1074467_._3_._peg_._1851 or 1074467_._3_._peg_._215.
- ATP + 2 D-Alanine => ADP + Phosphate + H+ + Ala-Ala in the cytosol. D-AlanineD-Alanine ligase (ADP-forming) (EC 6.3.2.4), no gene assigned.

Lipopolysaccharide biosynthesis
- CTP + KDO => PPi + H+ + CMP-KDO in the cytosol. CTP:3-deoxy-D-manno-octulosonate cytidylyltransferase (EC 2.7.7.38), encoded by 1074467_._3_._peg_._779.

superpathway of methylglyoxal degradation
- D-Lactate + Ubiquinone-8 => Pyruvate + Ubiquinol-8 in the cytosol. D-lactate dehydrogenase (EC 1.1.-.-, 1.1.2.4, 1.1.5.-), encoded by 1074467_._3_._peg_._335 or 1074467_._3_._peg_._336 or 1074467_._3_._peg_._572.

aerobic respiration I (cytochrome c)
- NADH + H+ + Ubiquinone-8 => NAD + Ubiquinol-8 in the cytosol. dihydronicotinamide adenine dinucleotide-coenzyme Q reductase (EC 1.6.5.2, 1.6.5.3, 1.6.5.9), encoded by 1074467_._3_._peg_._162.

dibenzothiophene desulfurization
- H2O + 2'-Hydroxybiphenyl-2-sulfinate <=> Sulfite + 2-Biphenylol in the cytosol. 2'-hydroxybiphenyl-2-sulfinate sulfohydrolase (EC 3.13.1.3), encoded by 1074467_._3_._peg_._1222 or 1074467_._3_._peg_._2368 or 1074467_._3_._peg_._263.

Carotenoid biosynthesis
- Violaxanthin <=> Neoxanthin in the cytosol. violaxanthin-neoxanthin isomerase (epoxide-opening) (EC 5.3.99.9), encoded by 1074467_._3_._peg_._1937 or 1074467_._3_._peg_._61.
- 9'-cis-Neoxanthin <=> 9-cis-Violaxanthin in the cytosol. violaxanthin-neoxanthin isomerase (epoxide-opening) (EC 5.3.99.9), encoded by 1074467_._3_._peg_._1937 or 1074467_._3_._peg_._61.

Cyanoamino acid metabolism
- (Z)-Phenylacetaldehyde oxime <=> H2O + Benzyl cyanide in the cytosol. (Z)-phenylacetaldehyde-oxime hydro-lyase (EC 4.99.1.7), encoded by 1074467_._3_._peg_._1851.

Metabolism of xenobiotics by cytochrome P450
- NADH + H+ + Chloral hydrate <=> H2O + NAD + Trichloroethanol in the cytosol. Trichloroethanol:NAD+ oxidoreductase (EC 1.1.1.1), encoded by 1074467_._3_._peg_._1111 or 1074467_._3_._peg_._1404 or 1074467_._3_._peg_._468.

Ascorbate and aldarate metabolism
- Phosphate + H+ + GDP-L-galactose <=> GDP + L-Galactose 1-phosphate in the cytosol. rxn07493 (EC 2.7.7.-, 2.7.7.69), encoded by 1074467_._3_._peg_._2142.

Glycosphingolipid biosynthesis - ganglio series
- CMP-N-acetylneuraminate + GM3 <=> CMP + H+ + GD3 in the cytosol. CMP-N-acetylneuraminate:alpha-N-acetylneuraminyl-2,3-beta-D-galactoside alpha-2,8-N-acetylneuraminyltransferase (EC 2.4.99.8), encoded by 1074467_._3_._peg_._701.

Benzoate degradation
- H+ + 4-Carboxymuconolactone => CO2 + 3-oxoadipate-enol-lactone in the cytosol. 4-Carboxymuconolactone carboxy-lyase (EC 4.1.1.44), encoded by 1074467_._3_._peg_._1768.
- H2O + NAD + CO2 + Quinol => NADH + O2 + 2 H+ + 4-Hydroxybenzoate in the cytosol. 4-hydroxybenzoate,NADH:oxygen oxidoreductase (1-hydroxylating, decarboxylating) (EC 1.14.13.64), no gene assigned.

L-methionine salvage from L-homocysteine
- Homocysteine + S-Methyl-L-methionine <=> 2 L-Methionine + H+ in the cytosol. S-methylmethionine homocysteine transmethylase (EC 2.1.1.10), encoded by 1074467_._3_._peg_._1992.

Zeatin biosynthesis
- ATP + DMAPP <=> PPi + H+ + Isopentenyl-ATP in the cytosol. 2-Isopentenyl-diphosphate:ATP delta2-isopentenyltransferase (EC 2.5.1.-, 2.5.1.112), encoded by 1074467_._3_._peg_._1277.
- ADP + DMAPP <=> PPi + H+ + Isopentenyl-ADP in the cytosol. 2-Isopentenyl-diphosphate:ADP delta2-isopentenyltransferase (EC 2.5.1.-, 2.5.1.112), encoded by 1074467_._3_._peg_._1277.

long-chain fatty acid activation
- ATP + CoA + ocdca => PPi + AMP + H+ + strcoa in the cytosol. acyl-coenzyme A ligase (EC 6.2.1.3), encoded by 1074467_._3_._peg_._1687 or 1074467_._3_._peg_._1696 or 1074467_._3_._peg_._1793.
- ATP + CoA + Myristic acid => PPi + AMP + H+ + Myristoyl-CoA in the cytosol. acyl-coenzyme A ligase (EC 6.2.1.3), encoded by 1074467_._3_._peg_._1687 or 1074467_._3_._peg_._1696 or 1074467_._3_._peg_._1793.

vicianin bioactivation
- Mandelonitrile + Vicianose <=> H2O + (R)-Vicianin in the cytosol. rxn02604 (EC 3.2.1.119), encoded by 1074467_._3_._peg_._258 or 1074467_._3_._peg_._266.

L-lysine biosynthesis V
- NADPH + H+ + N2-Acetyl-L-aminoadipyl-delta-phosphate => NADP + Phosphate + N2-Acetyl-L-aminoadipate semialdehyde in the cytosol. rxn04658 (EC 1.2.1.-), encoded by 1074467_._3_._peg_._2087.

Atrazine degradation
- H2O + Biuret <=> NH3 + Allophanate in the cytosol. biuret amidohydrolase (EC 3.5.1.84), encoded by 1074467_._3_._peg_._2012 or 1074467_._3_._peg_._573.

superpathway of cytosolic glycolysis (plants), pyruvate dehydrogenase and TCA cycle
- NAD + CoA + 2-Oxoglutarate <=> NADH + CO2 + Succinyl-CoA in the cytosol. 2-Oxoglutarate dehydrogenase complex (EC 1.2.1.M9, 1.2.4.2, 1.8.1.4), encoded by 1074467_._3_._peg_._1796.

Drug metabolism - other enzymes
- PRPP + 5-FU <=> PPi + 5-Fluorouridine monophosphate in the cytosol. 5-fluorouridine monophosphate:diphosphate phospho-alpha-D-ribosyl-transferase (EC 2.4.2.10), encoded by 1074467_._3_._peg_._766.
- H2O + H+ + 5'-Deoxy-5-fluorocytidine <=> NH3 + Doxifluridine in the cytosol. 5'-deoxy-5-fluorocytidine aminohydrolase (EC 3.5.4.5), encoded by 1074467_._3_._peg_._698.

C5-Branched dibasic acid metabolism
- CO2 + 2-Oxobutyrate <=> H+ + Methyloxaloacetate in the cytosol. methyloxaloacetate carboxy-lyase (2-oxobutanoate-forming) (EC 4.1.1.3), encoded by 1074467_._3_._peg_._1598.

Tyrosine metabolism
- O2 + 2 p-hydroxyphenylpyruvate <=> 2 CO2 + 2 4-Hydroxyphenylacetate in the cytosol. 4-Hydroxyphenylpyruvate:oxygen oxidoreductase (decarboxylating) (EC 1.2.3.13), encoded by 1074467_._3_._peg_._81.
- NAD + 3,4-Dihydroxyphenylethyleneglycol <=> NADH + H+ + 3,4-Dihydroxymandelaldehyde in the cytosol. 3,4-Dihydroxyphenylethyleneglycol:NAD+ oxidoreductase (EC 1.1.1.1), encoded by 1074467_._3_._peg_._1111 or 1074467_._3_._peg_._1404 or 1074467_._3_._peg_._468.

sedoheptulose bisphosphate bypass
- ATP + Sedoheptulose7-phosphate <=> ADP + H+ + Sedoheptulose 1,7-bisphosphate in the cytosol. ATP:Sedoheptulose 7-phosphate 1-phosphotransferase (EC 2.7.1.11), encoded by 1074467_._3_._peg_._882 or 1074467_._3_._peg_._2320.

pentose phosphate pathway (oxidative branch) I
- NADP + D-glucose-6-phosphate <=> NADPH + H+ + 6-phospho-D-glucono-1-5-lactone in the cytosol. D-glucose-6-phosphate:NADP+ 1-oxidoreductase (EC 1.1.1.363, 1.1.1.49), encoded by 1074467_._3_._peg_._987.

2'-deoxymugineic acid phytosiderophore biosynthesis
- 3 S-Adenosyl-L-methionine <=> 4 H+ + 3 5-Methylthioadenosine + Nicotianamine in the cytosol. S-adenosyl-L-methionine:S-adenosyl-L-methionine 3-amino-3-carboxypropyltransferase (EC 2.5.1.43), encoded by 1074467_._3_._peg_._1235.

superpathway of pentose and pentitol degradation
- D-Arabinonate <=> H2O + 2-Dehydro-3-deoxy-D-xylonate in the cytosol. D-Arabinonate hydro-lyase (EC 4.2.1.5), encoded by 1074467_._3_._peg_._1459 or 1074467_._3_._peg_._469.

L-leucine degradation I
- NAD + CoA + 4MOP => NADH + CO2 + Isovaleryl-CoA in the cytosol. 4-methyl-2-oxopentanoate:NAD+ oxidoreductase (CoA-mehtylpropanoylating) (EC 1.2.1.25), no gene assigned.

enterobacterial common antigen biosynthesis
- UDP-N-acetylglucosamine + Undecaprenylphosphate => UMP + Undecaprenyl diphospho N-acetyl-glucosamine in the cytosol. UDP-N-acetyl-D-glucosamine:undecaprenyl-phosphate N-acetyl-D-glucosamine phosphotransferase (EC 2.7.8.33), no gene assigned.

glycine betaine biosynthesis IV (from glycine)
- S-Adenosyl-homocysteine + H+ + Dimethylglycine => S-Adenosyl-L-methionine + Sarcosine in the cytosol. S-adenosyl-L-methionine:sarcosine N-methyltransferase (EC 2.1.1.-, 2.1.1.156, 2.1.1.157), no gene assigned.

L-isoleucine degradation I
- NAD + CoA + 3MOP => NADH + CO2 + 2-Methylbutyryl-CoA in the cytosol. (S)-3-methyl-2-oxopentanoate:NAD+ 2-oxidoreductase (CoA-methylbutanoylating) (EC 1.2.1.-, 1.2.1.25), no gene assigned.